SRR9222152.asm1 (Gibbons-Lab/2021_microbiome_course_data): Butanoate metabolism
Organism: an organism or community that the file does not name
18 reactions and 17 genes.
The model file names no subsystems; reactions are grouped by the subsystem or pathway that their identifiers have in BiGG, VMH, KEGG or MetaCyc, so a group may be only a fragment of its pathway.

1. Alcohol dehydrogenase (butanol) NADP depnedent, EC 1.1.1.-, 1.1.1.1, 1.1.1.188, 1.1.1.2, 1.1.1.21
   Butanol + Nicotinamide adenine dinucleotide phosphate → Butanal + H+ + Nicotinamide adenine dinucleotide phosphate - reduced  (cytosol)
   Genes: k141_1866_8
   KEGG R03545; MetaNetX MNXR95729

2. Butanol synthase, EC 1.1.1.-
   Butanal + H+ + Nicotinamide adenine dinucleotide - reduced ⇌ 1-Butanol + Nicotinamide adenine dinucleotide  (cytosol)
   Genes: k141_1092_44 or k141_1227_18 or k141_1767_55 or k141_1866_8
   Rhea 33199, 33200; KEGG R03544; MetaNetX MNXR95728

3. Butanol synthase (NADPH), EC 1.1.1.-, 1.1.1.1, 1.1.1.188, 1.1.1.2, 1.1.1.21
   Butanal + H+ + Nicotinamide adenine dinucleotide phosphate - reduced → 1-Butanol + Nicotinamide adenine dinucleotide phosphate  (cytosol)
   Genes: k141_1866_8
   KEGG R03545; MetaNetX MNXR95729

4. 3-HYDROXYBUTYRATE-DEHYDROGENASE-RXN, EC 1.1.1.30
   (R)-3-Hydroxybutanoate + Nicotinamide adenine dinucleotide ⇌ Acetoacetate + H+ + Nicotinamide adenine dinucleotide - reduced  (cytosol)
   Genes: k141_1767_54
   Rhea 20521, 20522; KEGG R01361; MetaNetX MNXR96232

5. R R  butanediol dehydrogenase, EC 1.1.1.4
   R R 2 3 Butanediol + Nicotinamide adenine dinucleotide ⇌ R Acetoin + H+ + Nicotinamide adenine dinucleotide - reduced  (cytosol)
   Genes: k141_1319_251 or k141_1728_81
   MetaNetX MNXR96327

6. Acetoin dehydrogenase, EC 1.1.1.303
   R Acetoin + Nicotinamide adenine dinucleotide → Diacetyl + H+ + Nicotinamide adenine dinucleotide - reduced  (cytosol)
   Genes: k141_1319_246 or k141_1728_81 or k141_1767_54
   Rhea 22900, 22901; KEGG R02855; MetaNetX MNXR95419

7. ACTD_1
   Diacetyl + Nicotinamide adenine dinucleotide - reduced + H+ → R Acetoin + Nicotinamide adenine dinucleotide  (cytosol)
   Genes: k141_2101_113

8. Acetoin dehydrogenase
   R Acetoin + Nicotinamide adenine dinucleotide phosphate → Diacetyl + H+ + Nicotinamide adenine dinucleotide phosphate - reduced  (cytosol)
   Genes: k141_1728_81 or k141_1767_54
   KEGG R02856; MetaNetX MNXR95421

9. SAOR
   Diacetyl + Nicotinamide adenine dinucleotide - reduced + H+ → S-acetoin + Nicotinamide adenine dinucleotide  (cytosol)
   Genes: k141_2101_113

10. AAAN
   Acetaldehyde + Acetyl-CoA + H+ + Nicotinamide adenine dinucleotide - reduced ⇌ S-acetoin + Coenzyme A + Nicotinamide adenine dinucleotide  (cytosol)
   Genes: k141_1804_4 and k141_1866_1

11. Butyrate kinase, EC 2.7.2.7
   ATP + Butyrate (n-C4:0) ⇌ ADP + Butanoyl phosphate  (cytosol)
   MetaNetX MNXR96349

12. Phosphate butyryltransferase, EC 2.3.1.19
   Butanoyl-CoA + Phosphate ⇌ Butanoyl phosphate + Coenzyme A  (cytosol)
   Genes: k141_133_37
   Rhea 20892, 20893; KEGG R01174; MetaNetX MNXR102390

13. HCO3 equilibration reaction, EC 4.2.1.1
   CO2 + H2O ⇌ H+ + Bicarbonate  (cytosol)
   Genes: k141_1227_20 or k141_1441_13 (can also be spontaneous)
   Rhea 10748, 10749; KEGG R00132, R10092; MetaNetX MNXR100482

14. HMGL_2
   Hydroxymethylglutaryl CoA → Acetoacetate + Acetyl-CoA  (cytosol)
   Genes: k141_1205_1 or k141_2112_19

15. T2ECR
   Crotonoyl-CoA + H+ + Nicotinamide adenine dinucleotide phosphate - reduced → Butanoyl-CoA + Nicotinamide adenine dinucleotide phosphate  (cytosol)
   Genes: k141_2115_33

16. BNOCA
   Butanoyl-CoA + H+ + Nicotinamide adenine dinucleotide phosphate - reduced → Butanal + Coenzyme A + Nicotinamide adenine dinucleotide phosphate  (cytosol)
   Genes: k141_1866_8

17. Butyryl-coA reductase (NADH), EC 1.2.1.10, 1.2.1.57, 1.2.1.87
   Butanoyl-CoA + H+ + Nicotinamide adenine dinucleotide - reduced → Butanal + Coenzyme A + Nicotinamide adenine dinucleotide  (cytosol)
   Genes: k141_1866_8
   Rhea 22968, 22969; KEGG R01172; MetaNetX MNXR96320

18. VACOAI_2
   4 H+ + Vinylacetyl-CoA ⇌ Crotonyl-CoA  (cytosol)

Genes: k141_1804_4, k141_1866_1, k141_1319_246, k141_1728_81, k141_1767_54, k141_2101_113, k141_1866_8, k141_1319_251, k141_1092_44, k141_1227_18, k141_1767_55, k141_1227_20, k141_1441_13, k141_1205_1, k141_2112_19, k141_133_37, k141_2115_33